# Biosynthesis of secondary metabolites - Dyadobacter chenhuakuii (part 1 of 3)
KEGG pathway dyc01110
Organism: Dyadobacter chenhuakuii (Prokaryotes > Bacteria > Bacteroidota > Dyadobacter)
The steps and any description are KEGG's general ones. This genome's genes are matched to them by orthology.
Class: Pathway map

[Valine/isoleucine biosynthesis, pyruvate => valine / 2-oxobutanoate => isoleucine (module M00019, complete in this genome)]
1. Pyruvate <=> (S)-2-Acetolactate. (S)-2-Acetolactate + CO2 <=> 2 Pyruvate (R00226, EC 2.2.1.6). Catalysed by acetolactate synthase I/II/III large subunit: ilvB (NFI80_19050); acetolactate synthase I/III small subunit: ilvN (NFI80_19055).
2. (S)-2-Acetolactate <=> 3-Hydroxy-3-methyl-2-oxobutanoic acid (R05071, EC 1.1.1.86). Catalysed by ketol-acid reductoisomerase: ilvC (NFI80_19060).
3. 3-Hydroxy-3-methyl-2-oxobutanoic acid <=> (R)-2,3-Dihydroxy-3-methylbutanoate. (R)-2,3-Dihydroxy-3-methylbutanoate + NADP+ <=> 3-Hydroxy-3-methyl-2-oxobutanoic acid + NADPH + H+ (R04440, EC 1.1.1.86). Catalysed by ketol-acid reductoisomerase: ilvC.
  Alternative to steps 2-3: (S)-2-Acetolactate => (R)-2,3-Dihydroxy-3-methylbutanoate. (R)-2,3-Dihydroxy-3-methylbutanoate + NADP+ <=> (S)-2-Acetolactate + NADPH + H+ (R04439, EC 1.1.1.86). Catalysed by ketol-acid reductoisomerase: ilvC.
4. (R)-2,3-Dihydroxy-3-methylbutanoate <=> 3-Methyl-2-oxobutanoic acid. (R)-2,3-Dihydroxy-3-methylbutanoate <=> 3-Methyl-2-oxobutanoic acid + H2O (R04441, EC 4.2.1.9). Catalysed by dihydroxy-acid dehydratase: ilvD (NFI80_19045).
5. 3-Methyl-2-oxobutanoic acid <=> L-Valine. L-Valine + 2-Oxoglutarate <=> 3-Methyl-2-oxobutanoic acid + L-Glutamate (R01214, EC 2.6.1.42). Catalysed by branched-chain amino acid aminotransferase: NFI80_21020.
6. New starting compound: 2-Oxobutanoate <=> (S)-2-Aceto-2-hydroxybutanoate. Pyruvate + 2-Oxobutanoate <=> (S)-2-Aceto-2-hydroxybutanoate + CO2 (R08648, EC 2.2.1.6). Catalysed by acetolactate synthase I/II/III large subunit: ilvB; acetolactate synthase I/III small subunit: ilvN.
7. (S)-2-Aceto-2-hydroxybutanoate <=> (R)-3-Hydroxy-3-methyl-2-oxopentanoate (R05069, EC 1.1.1.86). Catalysed by ketol-acid reductoisomerase: ilvC.
8. (R)-3-Hydroxy-3-methyl-2-oxopentanoate <=> (R)-2,3-Dihydroxy-3-methylpentanoate. (R)-2,3-Dihydroxy-3-methylpentanoate + NADP+ <=> (R)-3-Hydroxy-3-methyl-2-oxopentanoate + NADPH + H+ (R05068, EC 1.1.1.86). Catalysed by ketol-acid reductoisomerase: ilvC.
9. (R)-2,3-Dihydroxy-3-methylpentanoate <=> (S)-3-Methyl-2-oxopentanoic acid. (R)-2,3-Dihydroxy-3-methylpentanoate <=> (S)-3-Methyl-2-oxopentanoic acid + H2O (R05070, EC 4.2.1.9). Catalysed by dihydroxy-acid dehydratase: ilvD.
10. (S)-3-Methyl-2-oxopentanoic acid <=> L-Isoleucine. L-Isoleucine + 2-Oxoglutarate <=> (S)-3-Methyl-2-oxopentanoic acid + L-Glutamate (R02199, EC 2.6.1.42). Catalysed by branched-chain amino acid aminotransferase: NFI80_21020.

[Histidine biosynthesis, PRPP => histidine (module M00026, complete in this genome)]
1. 5-Phospho-alpha-D-ribose 1-diphosphate <=> 1-(5-Phospho-D-ribosyl)-ATP. 1-(5-Phospho-D-ribosyl)-ATP + Diphosphate <=> ATP + 5-Phospho-alpha-D-ribose 1-diphosphate (R01071, EC 2.4.2.17). Catalysed by ATP phosphoribosyltransferase: hisG (NFI80_06955).
2. 1-(5-Phospho-D-ribosyl)-ATP <=> Phosphoribosyl-AMP. 1-(5-Phospho-D-ribosyl)-ATP + H2O <=> Phosphoribosyl-AMP + Diphosphate (R04035, EC 3.6.1.31). Catalysed by phosphoribosyl-AMP cyclohydrolase / phosphoribosyl-ATP pyrophosphohydrolase: hisIE (NFI80_15915).
3. Phosphoribosyl-AMP <=> 5-(5-Phospho-D-ribosylaminoformimino)-1-(5-phosphoribosyl)-imidazole-4-carboxamide. Phosphoribosyl-AMP + H2O <=> 5-(5-Phospho-D-ribosylaminoformimino)-1-(5-phosphoribosyl)-imidazole-4-carboxamide (R04037, EC 3.5.4.19). Catalysed by phosphoribosyl-AMP cyclohydrolase / phosphoribosyl-ATP pyrophosphohydrolase: hisIE.
4. 5-(5-Phospho-D-ribosylaminoformimino)-1-(5-phosphoribosyl)-imidazole-4-carboxamide <=> N-(5'-Phospho-D-1'-ribulosylformimino)-5-amino-1-(5''-phospho-D-ribosyl)-4-imidazolecarboxamide (R04640, EC 5.3.1.16). Catalysed by phosphoribosylformimino-5-aminoimidazole carboxamide ribotide isomerase: hisA (NFI80_15925).
5. N-(5'-Phospho-D-1'-ribulosylformimino)-5-amino-1-(5''-phospho-D-ribosyl)-4-imidazolecarboxamide <=> D-erythro-1-(Imidazol-4-yl)glycerol 3-phosphate. N-(5'-Phospho-D-1'-ribulosylformimino)-5-amino-1-(5''-phospho-D-ribosyl)-4-imidazolecarboxamide + L-Glutamine <=> D-erythro-1-(Imidazol-4-yl)glycerol 3-phosphate + 1-(5'-Phosphoribosyl)-5-amino-4-imidazolecarboxamide + L-Glutamate (R04558, EC 4.3.2.10). Catalysed by imidazole glycerol-phosphate synthase subunit HisF: hisF (NFI80_15920); imidazole glycerol-phosphate synthase subunit HisH: hisH (NFI80_15930).
6. D-erythro-1-(Imidazol-4-yl)glycerol 3-phosphate <=> 3-(Imidazol-4-yl)-2-oxopropyl phosphate. D-erythro-1-(Imidazol-4-yl)glycerol 3-phosphate <=> 3-(Imidazol-4-yl)-2-oxopropyl phosphate + H2O (R03457, EC 4.2.1.19). Catalysed by imidazoleglycerol-phosphate dehydratase / histidinol-phosphatase: hisB (NFI80_22840).
7. 3-(Imidazol-4-yl)-2-oxopropyl phosphate <=> L-Histidinol phosphate. L-Histidinol phosphate + 2-Oxoglutarate <=> 3-(Imidazol-4-yl)-2-oxopropyl phosphate + L-Glutamate (R03243, EC 2.6.1.9). Catalysed by histidinol-phosphate aminotransferase: hisC (NFI80_06935), NFI80_24325.
8. L-Histidinol phosphate <=> L-Histidinol. L-Histidinol phosphate + H2O <=> L-Histidinol + Orthophosphate (R03013, EC 3.1.3.15). Catalysed by imidazoleglycerol-phosphate dehydratase / histidinol-phosphatase: hisB.
9. L-Histidinol <=> L-Histidinal. L-Histidinol + NAD+ <=> L-Histidinal + NADH + H+ (R03012, EC 1.1.1.23). Catalysed by histidinol dehydrogenase: hisD (NFI80_06950).
10. L-Histidinal <=> L-Histidine. L-Histidinal + H2O + NAD+ <=> L-Histidine + NADH + H+ (R01163, EC 1.1.1.23). Catalysed by histidinol dehydrogenase: hisD.

[Heme biosynthesis, plants and bacteria, glutamate => heme (module M00121, complete in this genome)]
1. L-Glutamate <=> L-Glutamyl-tRNA(Glu). tRNA(Glu) + L-Glutamate + ATP <=> L-Glutamyl-tRNA(Glu) + Diphosphate + AMP (R05578, EC 6.1.1.17). Catalysed by glutamyl-tRNA synthetase: gltX (NFI80_15805).
2. L-Glutamyl-tRNA(Glu) <=> (S)-4-Amino-5-oxopentanoate. L-Glutamyl-tRNA(Glu) + NADPH + H+ <=> (S)-4-Amino-5-oxopentanoate + tRNA(Glu) + NADP+ (R04109, EC 1.2.1.70). Catalysed by glutamyl-tRNA reductase: hemA (NFI80_00460), hemA (NFI80_02985).
3. (S)-4-Amino-5-oxopentanoate <=> 5-Aminolevulinate. 5-Aminolevulinate <=> (S)-4-Amino-5-oxopentanoate (R02272, EC 5.4.3.8). Catalysed by glutamate-1-semialdehyde 2,1-aminomutase: hemL (NFI80_06985).
4. 5-Aminolevulinate <=> Porphobilinogen. 2 5-Aminolevulinate <=> Porphobilinogen + 2 H2O (R00036, EC 4.2.1.24). Catalysed by porphobilinogen synthase: hemB (NFI80_19200).
5. Porphobilinogen <=> Hydroxymethylbilane. 4 Porphobilinogen + H2O <=> Hydroxymethylbilane + 4 Ammonia (R00084, EC 2.5.1.61). Catalysed by hydroxymethylbilane synthase: hemC (NFI80_21150).
6. Hydroxymethylbilane <=> Uroporphyrinogen III. Hydroxymethylbilane <=> Uroporphyrinogen III + H2O (R03165, EC 4.2.1.75). Catalysed by uroporphyrinogen-III synthase: NFI80_22900.
7. Uroporphyrinogen III <=> Coproporphyrinogen III. Uroporphyrinogen III <=> Coproporphyrinogen III + 4 CO2 (R03197, EC 4.1.1.37). Catalysed by uroporphyrinogen decarboxylase: hemE (NFI80_20350).
8. Coproporphyrinogen III <=> Protoporphyrinogen IX. Coproporphyrinogen III + Oxygen <=> Protoporphyrinogen IX + 2 CO2 + 2 H2O (R03220, EC 1.3.3.3). Catalysed by coproporphyrinogen III oxidase: hemF (NFI80_03545). Alternatively: Coproporphyrinogen III + 2 S-Adenosyl-L-methionine <=> Protoporphyrinogen IX + 2 CO2 + 2 L-Methionine + 2 5'-Deoxyadenosine (R06895, EC 1.3.98.3). Catalysed by oxygen-independent coproporphyrinogen III oxidase: hemN (NFI80_01660).
9. Protoporphyrinogen IX => Protoporphyrin. Protoporphyrinogen IX + 3 Acceptor <=> Protoporphyrin + 3 Reduced acceptor (R12605, EC 1.3.99.-). Catalysed by protoporphyrinogen IX oxidase: NFI80_18635.
10. Protoporphyrin <=> Heme. Protoporphyrin + Fe2+ <=> Heme + 2 H+ (R00310, EC 4.98.1.1). Catalysed by protoporphyrin/coproporphyrin ferrochelatase: hemH (NFI80_15060).

[C5 isoprenoid biosynthesis, non-mevalonate pathway (module M00096, complete in this genome)]
1. D-Glyceraldehyde 3-phosphate + Pyruvate <=> 1-Deoxy-D-xylulose 5-phosphate. Pyruvate + D-Glyceraldehyde 3-phosphate <=> 1-Deoxy-D-xylulose 5-phosphate + CO2 (R05636, EC 2.2.1.7). Catalysed by 1-deoxy-D-xylulose-5-phosphate synthase: dxs (NFI80_18505).
2. 1-Deoxy-D-xylulose 5-phosphate <=> 2-C-Methyl-D-erythritol 4-phosphate. 2-C-Methyl-D-erythritol 4-phosphate + NADP+ <=> 1-Deoxy-D-xylulose 5-phosphate + NADPH + H+ (R05688, EC 1.1.1.267). Catalysed by 1-deoxy-D-xylulose-5-phosphate reductoisomerase: NFI80_18380.
3. 2-C-Methyl-D-erythritol 4-phosphate <=> 4-(Cytidine 5'-diphospho)-2-C-methyl-D-erythritol. 2-C-Methyl-D-erythritol 4-phosphate + CTP <=> 4-(Cytidine 5'-diphospho)-2-C-methyl-D-erythritol + Diphosphate (R05633, EC 2.7.7.60). Catalysed by 2-C-methyl-D-erythritol 4-phosphate cytidylyltransferase: NFI80_21225.
4. 4-(Cytidine 5'-diphospho)-2-C-methyl-D-erythritol <=> 2-Phospho-4-(cytidine 5'-diphospho)-2-C-methyl-D-erythritol. 4-(Cytidine 5'-diphospho)-2-C-methyl-D-erythritol + ATP <=> 2-Phospho-4-(cytidine 5'-diphospho)-2-C-methyl-D-erythritol + ADP (R05634, EC 2.7.1.148). Catalysed by 4-diphosphocytidyl-2-C-methyl-D-erythritol kinase: ispE (NFI80_16895).
5. 2-Phospho-4-(cytidine 5'-diphospho)-2-C-methyl-D-erythritol <=> 2-C-Methyl-D-erythritol 2,4-cyclodiphosphate. 2-Phospho-4-(cytidine 5'-diphospho)-2-C-methyl-D-erythritol <=> 2-C-Methyl-D-erythritol 2,4-cyclodiphosphate + CMP (R05637, EC 4.6.1.12). Catalysed by 2-C-methyl-D-erythritol 2,4-cyclodiphosphate synthase: ispF (NFI80_22745).
6. 2-C-Methyl-D-erythritol 2,4-cyclodiphosphate <=> 1-Hydroxy-2-methyl-2-butenyl 4-diphosphate. 2-C-Methyl-D-erythritol 2,4-cyclodiphosphate + 2 Reduced ferredoxin <=> 1-Hydroxy-2-methyl-2-butenyl 4-diphosphate + H2O + 2 Oxidized ferredoxin (R08689, EC 1.17.7.1). Catalysed by (E)-4-hydroxy-3-methylbut-2-enyl-diphosphate synthase: ispG (NFI80_05385). Alternatively: 1-Hydroxy-2-methyl-2-butenyl 4-diphosphate + H2O + Oxidized flavodoxin <=> 2-C-Methyl-D-erythritol 2,4-cyclodiphosphate + Reduced flavodoxin (R10859, EC 1.17.7.3). Catalysed by (E)-4-hydroxy-3-methylbut-2-enyl-diphosphate synthase: ispG.
7. 1-Hydroxy-2-methyl-2-butenyl 4-diphosphate <=> Isopentenyl diphosphate. 1-Hydroxy-2-methyl-2-butenyl 4-diphosphate + 2 Reduced ferredoxin + 2 H+ <=> Isopentenyl diphosphate + 2 Oxidized ferredoxin + H2O (R05884, EC 1.17.7.4). Catalysed by 4-hydroxy-3-methylbut-2-en-1-yl diphosphate reductase: NFI80_19370.
8. Isopentenyl diphosphate <=> Dimethylallyl diphosphate (R01123, EC 5.3.3.2). Catalysed by isopentenyl-diphosphate Delta-isomerase: idi (NFI80_09520).

[Lysine biosynthesis, DAP aminotransferase pathway, aspartate => lysine (module M00527, complete in this genome)]
1. L-Aspartate <=> 4-Phospho-L-aspartate. ATP + L-Aspartate <=> ADP + 4-Phospho-L-aspartate (R00480, EC 2.7.2.4). Catalysed by aspartate kinase: NFI80_18460; bifunctional aspartokinase / homoserine dehydrogenase 1: thrA (NFI80_21730).
2. 4-Phospho-L-aspartate <=> L-Aspartate 4-semialdehyde. L-Aspartate 4-semialdehyde + Orthophosphate + NADP+ <=> 4-Phospho-L-aspartate + NADPH + H+ (R02291, EC 1.2.1.11). Catalysed by aspartate-semialdehyde dehydrogenase: NFI80_18860.
3. L-Aspartate 4-semialdehyde <=> (2S,4S)-4-Hydroxy-2,3,4,5-tetrahydrodipicolinate. L-Aspartate 4-semialdehyde + Pyruvate <=> (2S,4S)-4-Hydroxy-2,3,4,5-tetrahydrodipicolinate + H2O (R10147, EC 4.3.3.7). Catalysed by 4-hydroxy-tetrahydrodipicolinate synthase: NFI80_00285, NFI80_09055, dapA (NFI80_11730), NFI80_17595.
4. (2S,4S)-4-Hydroxy-2,3,4,5-tetrahydrodipicolinate <=> 2,3,4,5-Tetrahydrodipicolinate. 2,3,4,5-Tetrahydrodipicolinate + NAD+ + H2O <=> (2S,4S)-4-Hydroxy-2,3,4,5-tetrahydrodipicolinate + NADH + H+ (R04198, EC 1.17.1.8). Catalysed by 4-hydroxy-tetrahydrodipicolinate reductase: dapB (NFI80_10155). Alternatively: 2,3,4,5-Tetrahydrodipicolinate + NADP+ + H2O <=> (2S,4S)-4-Hydroxy-2,3,4,5-tetrahydrodipicolinate + NADPH + H+ (R04199, EC 1.17.1.8). Catalysed by 4-hydroxy-tetrahydrodipicolinate reductase: dapB.
5. 2,3,4,5-Tetrahydrodipicolinate <=> LL-2,6-Diaminoheptanedioate. LL-2,6-Diaminoheptanedioate + 2-Oxoglutarate <=> 2,3,4,5-Tetrahydrodipicolinate + L-Glutamate + H2O (R07613, EC 2.6.1.83). Catalysed by LL-diaminopimelate aminotransferase: NFI80_21780.
6. LL-2,6-Diaminoheptanedioate <=> meso-2,6-Diaminoheptanedioate (R02735, EC 5.1.1.7). Catalysed by diaminopimelate epimerase: dapF (NFI80_11830).
7. meso-2,6-Diaminoheptanedioate <=> L-Lysine. meso-2,6-Diaminoheptanedioate <=> L-Lysine + CO2 (R00451, EC 4.1.1.20). Catalysed by diaminopimelate decarboxylase: lysA (NFI80_22645).

[Tryptophan biosynthesis, chorismate => tryptophan (module M00023, complete in this genome)]
1. Chorismate <=> Anthranilate. Chorismate + Ammonia <=> Anthranilate + Pyruvate + H2O (R00985, EC 4.1.3.27). Catalysed by anthranilate synthase component I: NFI80_18630; anthranilate synthase component II: NFI80_18625. Alternatively: Chorismate + L-Glutamine <=> Anthranilate + Pyruvate + L-Glutamate (R00986, EC 4.1.3.27). Catalysed by anthranilate synthase component I: NFI80_18630; anthranilate synthase component II: NFI80_18625.
2. Anthranilate <=> N-(5-Phospho-D-ribosyl)anthranilate. N-(5-Phospho-D-ribosyl)anthranilate + Diphosphate <=> Anthranilate + 5-Phospho-alpha-D-ribose 1-diphosphate (R01073, EC 2.4.2.18). Catalysed by anthranilate phosphoribosyltransferase: trpD (NFI80_18620).
3. N-(5-Phospho-D-ribosyl)anthranilate <=> 1-(2-Carboxyphenylamino)-1-deoxy-D-ribulose 5-phosphate (R03509, EC 5.3.1.24). Catalysed by phosphoribosylanthranilate isomerase: NFI80_18610.
4. 1-(2-Carboxyphenylamino)-1-deoxy-D-ribulose 5-phosphate <=> Indoleglycerol phosphate. 1-(2-Carboxyphenylamino)-1-deoxy-D-ribulose 5-phosphate <=> Indoleglycerol phosphate + CO2 + H2O (R03508, EC 4.1.1.48). Catalysed by indole-3-glycerol phosphate synthase: trpC (NFI80_18615).
5. Indoleglycerol phosphate <=> L-Tryptophan. L-Serine + Indoleglycerol phosphate <=> L-Tryptophan + D-Glyceraldehyde 3-phosphate + H2O (R02722, EC 4.2.1.20). Catalysed by tryptophan synthase alpha chain: trpA (NFI80_18590); tryptophan synthase beta chain: trpB (NFI80_18605).

[Threonine biosynthesis, aspartate => homoserine => threonine (module M00018, complete in this genome)]
1. L-Aspartate <=> 4-Phospho-L-aspartate. Reaction R00480 (NFI80_18460, thrA), as in step 1 of module M00527.
2. 4-Phospho-L-aspartate <=> L-Aspartate 4-semialdehyde. Reaction R02291 (NFI80_18860), as in step 2 of module M00527.
3. L-Aspartate 4-semialdehyde <=> L-Homoserine. L-Homoserine + NAD+ <=> L-Aspartate 4-semialdehyde + NADH + H+ (R01773, EC 1.1.1.3). Catalysed by bifunctional aspartokinase / homoserine dehydrogenase 1: thrA. Alternatively: L-Homoserine + NADP+ <=> L-Aspartate 4-semialdehyde + NADPH + H+ (R01775, EC 1.1.1.3). Catalysed by bifunctional aspartokinase / homoserine dehydrogenase 1: thrA.
4. L-Homoserine <=> O-Phospho-L-homoserine. ATP + L-Homoserine <=> ADP + O-Phospho-L-homoserine (R01771, EC 2.7.1.39). Catalysed by homoserine kinase: NFI80_21740.
5. O-Phospho-L-homoserine <=> L-Threonine. O-Phospho-L-homoserine + H2O <=> L-Threonine + Orthophosphate (R01466, EC 4.2.3.1). Catalysed by threonine synthase: thrC (NFI80_18550).

[Leucine biosynthesis, 2-oxoisovalerate => 2-oxoisocaproate (module M00432, complete in this genome)]
1. 3-Methyl-2-oxobutanoic acid + Acetyl-CoA <=> alpha-Isopropylmalate. alpha-Isopropylmalate + CoA <=> Acetyl-CoA + 3-Methyl-2-oxobutanoic acid + H2O (R01213, EC 2.3.3.13). Catalysed by 2-isopropylmalate synthase: NFI80_19105.
2. alpha-Isopropylmalate <=> (2R,3S)-3-Isopropylmalate. alpha-Isopropylmalate <=> 2-Isopropylmaleate + H2O (R03968, EC 4.2.1.33). Catalysed by 3-isopropylmalate/(R)-2-methylmalate dehydratase large subunit: leuC (NFI80_19085); 3-isopropylmalate/(R)-2-methylmalate dehydratase small subunit: leuD (NFI80_19090). Then: (2R,3S)-3-Isopropylmalate <=> 2-Isopropylmaleate + H2O (R04001, EC 4.2.1.33). Catalysed by 3-isopropylmalate/(R)-2-methylmalate dehydratase large subunit: leuC; 3-isopropylmalate/(R)-2-methylmalate dehydratase small subunit: leuD.
3. (2R,3S)-3-Isopropylmalate => 4-Methyl-2-oxopentanoate. (2R,3S)-3-Isopropylmalate + NAD+ <=> (2S)-2-Isopropyl-3-oxosuccinate + NADH + H+ (R04426, EC 1.1.1.85). Catalysed by 3-isopropylmalate dehydrogenase: leuB (NFI80_19100). Then: 4-Methyl-2-oxopentanoate + CO2 <=> (2S)-2-Isopropyl-3-oxosuccinate (R01652). Non-enzymatic.

[dTDP-L-Rha biosynthesis, Glc-1P => dTDP-L-Rha (module M00793, complete in this genome)]
1. D-Glucose 1-phosphate <=> dTDP-glucose. dTTP + D-Glucose 1-phosphate <=> Diphosphate + dTDP-glucose (R02328, EC 2.7.7.24). Catalysed by glucose-1-phosphate thymidylyltransferase: rfbA (NFI80_22980).
2. dTDP-glucose <=> dTDP-4-oxo-6-deoxy-D-glucose. dTDP-glucose <=> dTDP-4-oxo-6-deoxy-D-glucose + H2O (R06513, EC 4.2.1.46). Catalysed by dTDP-glucose 4,6-dehydratase: NFI80_22480, rfbB (NFI80_22985).
3. dTDP-4-oxo-6-deoxy-D-glucose <=> dTDP-4-dehydro-beta-L-rhamnose (R06514, EC 5.1.3.13). Catalysed by dTDP-4-dehydrorhamnose 3,5-epimerase: rfbC (NFI80_22655).
4. dTDP-4-dehydro-beta-L-rhamnose <=> dTDP-L-rhamnose. dTDP-L-rhamnose + NADP+ <=> dTDP-4-dehydro-beta-L-rhamnose + NADPH + H+ (R02777, EC 1.1.1.133). Catalysed by dTDP-4-dehydrorhamnose reductase: rfbD (NFI80_00915), NFI80_21385.

[C10-C20 isoprenoid biosynthesis, bacteria (module M00364, complete in this genome)]
1. Dimethylallyl diphosphate + Isopentenyl diphosphate <=> Geranyl diphosphate. Dimethylallyl diphosphate + Isopentenyl diphosphate <=> Diphosphate + Geranyl diphosphate (R01658, EC 2.5.1.1). Catalysed by geranylgeranyl diphosphate synthase, type II: NFI80_19440.
2. Geranyl diphosphate + Isopentenyl diphosphate <=> trans,trans-Farnesyl diphosphate. Geranyl diphosphate + Isopentenyl diphosphate <=> Diphosphate + trans,trans-Farnesyl diphosphate (R02003, EC 2.5.1.10). Catalysed by geranylgeranyl diphosphate synthase, type II: NFI80_19440.
3. trans,trans-Farnesyl diphosphate + Isopentenyl diphosphate <=> Geranylgeranyl diphosphate. trans,trans-Farnesyl diphosphate + Isopentenyl diphosphate <=> Diphosphate + Geranylgeranyl diphosphate (R02061, EC 2.5.1.29). Catalysed by geranylgeranyl diphosphate synthase, type II: NFI80_19440.

[Riboflavin biosynthesis, plants and bacteria, GTP => riboflavin/FMN/FAD (module M00125, partly present)]
1. GTP <=> 2,5-Diamino-6-(5-phospho-D-ribosylamino)pyrimidin-4(3H)-one. GTP + 4 H2O <=> Formate + 2,5-Diamino-6-(5-phospho-D-ribosylamino)pyrimidin-4(3H)-one + 2 Orthophosphate (R00425, EC 3.5.4.25). Catalysed by 3,4-dihydroxy 2-butanone 4-phosphate synthase / GTP cyclohydrolase II: NFI80_17525.
2. 2,5-Diamino-6-(5-phospho-D-ribosylamino)pyrimidin-4(3H)-one <=> 5-Amino-6-(5'-phosphoribosylamino)uracil. 2,5-Diamino-6-(5-phospho-D-ribosylamino)pyrimidin-4(3H)-one + H2O <=> 5-Amino-6-(5'-phosphoribosylamino)uracil + Ammonia (R03459, EC 3.5.4.26). Catalysed by diaminohydroxyphosphoribosylaminopyrimidine deaminase / 5-amino-6-(5-phosphoribosylamino)uracil reductase: ribD (NFI80_15530).
3. 5-Amino-6-(5'-phosphoribosylamino)uracil <=> 5-Amino-6-(5'-phospho-D-ribitylamino)uracil. 5-Amino-6-(5'-phospho-D-ribitylamino)uracil + NADP+ <=> 5-Amino-6-(5'-phosphoribosylamino)uracil + NADPH + H+ (R03458, EC 1.1.1.193). Catalysed by diaminohydroxyphosphoribosylaminopyrimidine deaminase / 5-amino-6-(5-phosphoribosylamino)uracil reductase: ribD.
4. 5-Amino-6-(5'-phospho-D-ribitylamino)uracil <=> 5-Amino-6-(1-D-ribitylamino)uracil. Reaction R07280. No gene is listed for this step.
5. New starting compound: D-Ribulose 5-phosphate <=> L-3,4-Dihydroxybutan-2-one 4-phosphate. D-Ribulose 5-phosphate <=> L-3,4-Dihydroxybutan-2-one 4-phosphate + Formate (R07281, EC 4.1.99.12). Catalysed by 3,4-dihydroxy 2-butanone 4-phosphate synthase / GTP cyclohydrolase II: NFI80_17525.
6. 5-Amino-6-(1-D-ribitylamino)uracil + L-3,4-Dihydroxybutan-2-one 4-phosphate <=> 6,7-Dimethyl-8-(D-ribityl)lumazine. 5-Amino-6-(1-D-ribitylamino)uracil + L-3,4-Dihydroxybutan-2-one 4-phosphate <=> 6,7-Dimethyl-8-(D-ribityl)lumazine + 2 H2O + Orthophosphate (R04457, EC 2.5.1.78). Catalysed by 6,7-dimethyl-8-ribityllumazine synthase: ribH (NFI80_18465).
7. 6,7-Dimethyl-8-(D-ribityl)lumazine <=> Riboflavin. 2 6,7-Dimethyl-8-(D-ribityl)lumazine <=> Riboflavin + 5-Amino-6-(1-D-ribitylamino)uracil (R00066, EC 2.5.1.9). Catalysed by riboflavin synthase: NFI80_22845.
8. Riboflavin <=> FMN. ATP + Riboflavin <=> ADP + FMN (R00549, EC 2.7.1.26). Catalysed by riboflavin kinase / FMN adenylyltransferase: NFI80_06130.
9. FMN <=> FAD. ATP + FMN <=> Diphosphate + FAD (R00161, EC 2.7.7.2). Catalysed by riboflavin kinase / FMN adenylyltransferase: NFI80_06130.

[Menaquinone biosynthesis, chorismate (+ polyprenyl-PP) => menaquinol (module M00116, partly present)]
1. Chorismate <=> Isochorismate (R01717, EC 5.4.4.2). Catalysed by isochorismate synthase: NFI80_11620.
2. Isochorismate <=> 2-Succinyl-5-enolpyruvyl-6-hydroxy-3-cyclohexene-1-carboxylate. Isochorismate + 2-Oxoglutarate <=> 2-Succinyl-5-enolpyruvyl-6-hydroxy-3-cyclohexene-1-carboxylate + CO2 (R08165, EC 2.2.1.9). Catalysed by 2-succinyl-5-enolpyruvyl-6-hydroxy-3-cyclohexene-1-carboxylate synthase: menD (NFI80_06560).
3. 2-Succinyl-5-enolpyruvyl-6-hydroxy-3-cyclohexene-1-carboxylate <=> (1R,6R)-6-Hydroxy-2-succinylcyclohexa-2,4-diene-1-carboxylate. Reaction R08166. No gene is listed for this step.
4. (1R,6R)-6-Hydroxy-2-succinylcyclohexa-2,4-diene-1-carboxylate <=> 2-Succinylbenzoate. 2-Succinylbenzoate + H2O <=> (1R,6R)-6-Hydroxy-2-succinylcyclohexa-2,4-diene-1-carboxylate (R04031, EC 4.2.1.113). Catalysed by o-succinylbenzoate synthase: NFI80_03540.
5. 2-Succinylbenzoate <=> 2-Succinylbenzoyl-CoA. ATP + 2-Succinylbenzoate + CoA <=> AMP + Diphosphate + 2-Succinylbenzoyl-CoA (R04030, EC 6.2.1.26). Catalysed by o-succinylbenzoate---CoA ligase: NFI80_04845.
6. 2-Succinylbenzoyl-CoA <=> 1,4-Dihydroxy-2-naphthoyl-CoA. 2-Succinylbenzoyl-CoA <=> 1,4-Dihydroxy-2-naphthoyl-CoA + H2O (R07263, EC 4.1.3.36). Catalysed by naphthoate synthase: menB (NFI80_04840).
7. 1,4-Dihydroxy-2-naphthoyl-CoA <=> 1,4-Dihydroxy-2-naphthoate. 1,4-Dihydroxy-2-naphthoyl-CoA + H2O <=> 1,4-Dihydroxy-2-naphthoate + CoA (R07262, EC 3.1.2.28). Catalysed by 1,4-dihydroxy-2-naphthoyl-CoA hydrolase: NFI80_11615.
8. 1,4-Dihydroxy-2-naphthoate + all-trans-Polyprenyl diphosphate <=> Demethylmenaquinol. all-trans-Polyprenyl diphosphate + 1,4-Dihydroxy-2-naphthoate <=> Demethylmenaquinol + Diphosphate + CO2 (R10757, EC 2.5.1.74). Catalysed by 1,4-dihydroxy-2-naphthoate polyprenyltransferase: NFI80_24075.
9. Demethylmenaquinol <=> Menaquinol. Demethylmenaquinol + S-Adenosyl-L-methionine <=> Menaquinol + S-Adenosyl-L-homocysteine (R09736, EC 2.1.1.163). Catalysed by demethylmenaquinone methyltransferase / 2-methoxy-6-polyprenyl-1,4-benzoquinol methylase: ubiE (NFI80_17295).

[Siroheme biosynthesis, glutamyl-tRNA => siroheme (module M00846, partly present)]
1. L-Glutamyl-tRNA(Glu) <=> (S)-4-Amino-5-oxopentanoate. Reaction R04109 (hemA), as in step 2 of module M00121.
2. (S)-4-Amino-5-oxopentanoate <=> 5-Aminolevulinate. Reaction R02272 (hemL), as in step 3 of module M00121.
3. 5-Aminolevulinate <=> Porphobilinogen. Reaction R00036 (hemB), as in step 4 of module M00121.
4. Porphobilinogen <=> Hydroxymethylbilane. Reaction R00084 (hemC), as in step 5 of module M00121.
5. Hydroxymethylbilane <=> Uroporphyrinogen III. Reaction R03165 (NFI80_22900), as in step 6 of module M00121.
6. Uroporphyrinogen III <=> Precorrin 2. 2 S-Adenosyl-L-methionine + Uroporphyrinogen III <=> 2 S-Adenosyl-L-homocysteine + Precorrin 2 (R03194, EC 2.1.1.107). Catalysed by uroporphyrin-III C-methyltransferase: cobA (NFI80_04565), cobA (NFI80_24370).
7. Precorrin 2 <=> Sirohydrochlorin. Precorrin 2 + NAD+ <=> Sirohydrochlorin + NADH + H+ (R03947, EC 1.3.1.76). Catalysed by precorrin-2 dehydrogenase: NFI80_13300.
8. Sirohydrochlorin <=> Siroheme. Reaction R02864. No gene is listed for this step.

[Shikimate pathway, phosphoenolpyruvate + erythrose-4P => chorismate (module M00022, partly present)]
1. Phosphoenolpyruvate + D-Erythrose 4-phosphate <=> 2-Dehydro-3-deoxy-D-arabino-heptonate 7-phosphate. Reaction R01826. No gene is listed for this step.
2. 2-Dehydro-3-deoxy-D-arabino-heptonate 7-phosphate <=> 3-Dehydroquinate. 2-Dehydro-3-deoxy-D-arabino-heptonate 7-phosphate <=> 3-Dehydroquinate + Orthophosphate (R03083, EC 4.2.3.4). Catalysed by 3-dehydroquinate synthase: aroB (NFI80_19255), NFI80_23040.
3. 3-Dehydroquinate <=> 3-Dehydroshikimate. 3-Dehydroquinate <=> 3-Dehydroshikimate + H2O (R03084, EC 4.2.1.10). Catalysed by 3-dehydroquinate dehydratase II: aroQ (NFI80_23465).
4. 3-Dehydroshikimate <=> Shikimate. Reaction R02413. No gene is listed for this step.
